iECSF_1327 (pascalaldo/bigg_models_data): Anaplerotic Reactions
Organism: an organism or community that the file does not name
8 reactions and 10 genes.

1. Isocitrate lyase, EC 4.1.3.1
   Isocitrate => Glyoxylate + Succinate  (cytosol)
   Genes: ECSF_3865

2. malate synthase, EC 2.3.3.9
   Glyoxylate + H2O + Acetyl-CoA => H+ + L-Malate + CoA  (cytosol)
   Genes: ECSF_3864 or ECSF_2799

3. malic enzyme (NAD), EC 1.1.1.38, 1.1.1.39
   L-Malate + NAD+ => CO2 + NADH + Pyruvate  (cytosol)
   Genes: ECSF_1394

4. malic enzyme (NADP), EC 1.1.1.40
   L-Malate + NADP+ => CO2 + NADPH + Pyruvate  (cytosol)
   Genes: ECSF_2315

5. inorganic diphosphatase, EC 3.6.1.1
   H2O + Diphosphate => 2 Phosphate + H+  (cytosol)
   Genes: ECSF_2540 or ECSF_4116 or ECSF_2343

6. inorganic triphosphatase, EC 3.6.1.25
   H2O + Inorganic triphosphate => Phosphate + Diphosphate + H+  (cytosol)
   Genes: ECSF_2343 or ECSF_2540

7. phosphoenolpyruvate carboxylase, EC 4.1.1.31
   CO2 + H2O + Phosphoenolpyruvate => Oxaloacetate + Phosphate + H+  (cytosol)
   Genes: ECSF_3817

8. phosphoenolpyruvate carboxykinase, EC 4.1.1.49
   Oxaloacetate + ATP => ADP + CO2 + Phosphoenolpyruvate  (cytosol)
   Genes: ECSF_3225